Carbon fixation in photosynthetic organisms - Escherichia coli O139:H28 E24377A (ETEC)
KEGG pathway ecw00710
Organism: Escherichia coli O139:H28 E24377A (ETEC) (Prokaryotes > Bacteria > Enterobacteria > Escherichia)
Projected from a reference pathway through KEGG orthologs, so not all of it need apply to this organism.
Class: Metabolism > Energy metabolism

CAM (Crassulacean acid metabolism), dark (module M00168, complete in this genome)
Step 1: Phosphoenolpyruvate + CO2 => Oxaloacetate. Orthophosphate + Oxaloacetate <=> H2O + Phosphoenolpyruvate + CO2 (R00345, EC 4.1.1.31). Catalysed by phosphoenolpyruvate carboxylase: ppc (EcE24377A_4495).
Step 2: Oxaloacetate => (S)-Malate. (S)-Malate + NAD+ <=> Oxaloacetate + NADH + H+ (R00342, EC 1.1.1.37). Catalysed by malate dehydrogenase: mdh (EcE24377A_3719).

Reductive pentose phosphate cycle (Calvin cycle) (module M00165, partly present)
Step 1: CO2 + D-Ribulose 1,5-bisphosphate => 3-Phospho-D-glycerate. Reaction R00024. No gene is listed for this step.
Step 2: 3-Phospho-D-glycerate => 3-Phospho-D-glyceroyl phosphate. ATP + 3-Phospho-D-glycerate <=> ADP + 3-Phospho-D-glyceroyl phosphate (R01512, EC 2.7.2.3). Catalysed by phosphoglycerate kinase: pgk (EcE24377A_3254).
Step 3: 3-Phospho-D-glyceroyl phosphate => D-Glyceraldehyde 3-phosphate. D-Glyceraldehyde 3-phosphate + Orthophosphate + NAD+ <=> 3-Phospho-D-glyceroyl phosphate + NADH + H+ (R01061, EC 1.2.1.12). Catalysed by glyceraldehyde 3-phosphate dehydrogenase (phosphorylating): gapC (EcE24377A_1597), gapA (EcE24377A_2003).
Step 4: D-Glyceraldehyde 3-phosphate <=> Glycerone phosphate (R01015, EC 5.3.1.1). Catalysed by triosephosphate isomerase (TIM): tpiA (EcE24377A_4453).
Step 5: D-Glyceraldehyde 3-phosphate + Glycerone phosphate => D-Fructose 1,6-bisphosphate. D-Fructose 1,6-bisphosphate <=> Glycerone phosphate + D-Glyceraldehyde 3-phosphate (R01068, EC 4.1.2.13). Catalysed by fructose-bisphosphate aldolase, class II: fbaA (EcE24377A_3253); fructose-bisphosphate aldolase, class I: fbaB (EcE24377A_2385).
Step 6: D-Fructose 1,6-bisphosphate => D-Fructose 6-phosphate. D-Fructose 1,6-bisphosphate + H2O <=> D-Fructose 6-phosphate + Orthophosphate (R00762, EC 3.1.3.11). Catalysed by fructose-1,6-bisphosphatase II: glpX1 (EcE24377A_3265), glpX (EcE24377A_4459); fructose-1,6-bisphosphatase I: fbp (EcE24377A_4801).
Step 7: D-Fructose 6-phosphate + D-Glyceraldehyde 3-phosphate <=> D-Erythrose 4-phosphate + D-Xylulose 5-phosphate (R01067, EC 2.2.1.1). Catalysed by transketolase: tktB (EcE24377A_2743), tkt (EcE24377A_3269).
Step 8: D-Erythrose 4-phosphate + Glycerone phosphate => Sedoheptulose 1,7-bisphosphate. Sedoheptulose 1,7-bisphosphate <=> Glycerone phosphate + D-Erythrose 4-phosphate (R01829, EC 4.1.2.13). Catalysed by fructose-bisphosphate aldolase, class II: fbaA; fructose-bisphosphate aldolase, class I: fbaB.
Step 9: From the product of step 7: D-Erythrose 4-phosphate + D-Fructose 6-phosphate => Sedoheptulose 7-phosphate + D-Glyceraldehyde 3-phosphate. Sedoheptulose 7-phosphate + D-Glyceraldehyde 3-phosphate <=> D-Erythrose 4-phosphate + D-Fructose 6-phosphate (R08575, EC 2.2.1.2). Catalysed by transaldolase: tal2 (EcE24377A_0008), tal1 (EcE24377A_2742).
Step 10: From the product of step 8: Sedoheptulose 1,7-bisphosphate => Sedoheptulose 7-phosphate. Reaction R01845. No gene is listed for this step.
Step 11: Sedoheptulose 7-phosphate + D-Glyceraldehyde 3-phosphate <=> D-Ribose 5-phosphate + D-Xylulose 5-phosphate (R01641, EC 2.2.1.1). Catalysed by transketolase: tktB, tkt.
Step 12: D-Ribose 5-phosphate <=> D-Ribulose 5-phosphate (R01056, EC 5.3.1.6). Catalysed by ribose 5-phosphate isomerase A: rpiA (EcE24377A_3241).
Step 13: From the product of step 11: D-Xylulose 5-phosphate => D-Ribulose 5-phosphate. D-Ribulose 5-phosphate <=> D-Xylulose 5-phosphate (R01529, EC 5.1.3.1). Catalysed by ribulose-phosphate 3-epimerase: rpe (EcE24377A_3855).
Step 14: D-Ribulose 5-phosphate => D-Ribulose 1,5-bisphosphate. ATP + D-Ribulose 5-phosphate <=> ADP + D-Ribulose 1,5-bisphosphate (R01523, EC 2.7.1.19). Catalysed by phosphoribulokinase: EcE24377A_3825.

Further reactions
- Oxaloacetate => Phosphoenolpyruvate. ATP + Oxaloacetate <=> ADP + Phosphoenolpyruvate + CO2 (R00341, EC 4.1.1.49). Catalysed by phosphoenolpyruvate carboxykinase (ATP): pckA (EcE24377A_3877).
- (S)-Malate <=> Pyruvate + CO2. (S)-Malate + NADP+ <=> Pyruvate + CO2 + NADPH + H+ (R00216, EC 1.1.1.40). Catalysed by malate dehydrogenase (oxaloacetate-decarboxylating)(NADP+): maeB (EcE24377A_2741).

Modules complete in this genome
- CAM (Crassulacean acid metabolism), dark (M00168)
